Klebsiella_variicola_Metacyc (JunGeng/Microbiota-D3): L-homoserine biosynthesis
Organism: Klebsiella variicola
3 reactions and 6 genes.

- L-aspartate 4-semialdehyde + NADH-P-OR-NOP + H+ => L-homoserine + NAD(P)+ in the system. homoserine dehydrogenase (EC 1.1.1.3), encoded by WP_008807866.1 or WP_040972846.1.
- ATP + L-aspartate => ADP + L-aspartyl-4-phosphate in the system. aspartate kinase;aspartokinase (EC 2.7.2.4), encoded by WP_008807318.1 or WP_008807866.1 or WP_040972846.1.
- L-aspartate 4-semialdehyde + NADP+ + phosphate <=> L-aspartyl-4-phosphate + NADPH + H+ in the system. aspartate semialdehyde dehydrogenase;aspartate-beta-semialdehyde dehydrogenase;aspartate-semialdehyde dehydrogenase (EC 1.2.1.11), encoded by WP_012967126.1 or WP_012967501.1 or WP_022064960.1.